One subsystem of AGORA2 Ruminococcaceae nov ERR2221180, a genome-scale metabolic model of Ruminococcaceae nov ERR2221180, version 2.01: 8 reactions and 7 genes.

1. glucuronate isomerase (D-glucuronate), EC 5.3.1.12
   D-glucuronate <=> D-Fructuronate  (cytosol)
   Genes: ERR2221180.contigs.RAST.CDS.558

2. Mannonate oxidoreductase, EC 1.1.1.57
   D-Mannonate + NAD+ <=> D-Fructuronate + H+ + NADH  (cytosol)
   Genes: ERR2221180.contigs.RAST.CDS.1234

3. glucuronate isomerase (D-galacturonate), EC 5.3.1.12
   D-Galacturonate <=> D-Tagaturonate  (cytosol)
   Genes: ERR2221180.contigs.RAST.CDS.558

4. tagaturonate reductase, EC 1.1.1.58
   D-Altronate + NAD+ <=> H+ + NADH + D-Tagaturonate  (cytosol)
   Genes: ERR2221180.contigs.RAST.CDS.567

5. D-mannonate hydrolyase, EC 4.2.1.8
   D-Mannonate => 2-Dehydro-3-deoxy-D-gluconate + H2O  (cytosol)
   Genes: ERR2221180.contigs.RAST.CDS.1235

6. 2-dehydro-3-deoxygluconokinase, EC 2.7.1.178, 2.7.1.45
   2-Dehydro-3-deoxy-D-gluconate + ATP => 2-Dehydro-3-deoxy-D-gluconate 6-phosphate + ADP + H+  (cytosol)
   Genes: ERR2221180.contigs.RAST.CDS.974 or ERR2221180.contigs.RAST.CDS.559

7. L-ribulose-phosphate 4-epimerase, EC 5.1.3.4
   L-Ribulose 5-phosphate <=> D-xylulose 5-phosphate(2-)  (cytosol)
   Genes: ERR2221180.contigs.RAST.CDS.1819

8. UDPglucoseNAD+ oxidoreductase, EC 1.1.1.22
   H2O + 2 NAD+ + UDPglucose <=> 3 H+ + 2 NADH + UDP-D-glucuronate  (cytosol)

Subsystem: Pentose and glucuronate interconversions